A KEGG organism pathway
Organism: Aethina tumida (small hive beetle) (Eukaryotes > Animals > Insects > Coleoptera) (part 9 of 9)
Derived from the reference map by orthology, which does not show that the pathway is active here.

## Further reactions
* Tryparedoxin <=> Tryparedoxin disulfide. 2'-Deoxyribonucleoside diphosphate + Tryparedoxin disulfide + H2O <=> Ribonucleoside diphosphate + Tryparedoxin (R08363, EC 1.17.4.1). Catalysed by ribonucleoside-diphosphate reductase subunit M1: RnrL; ribonucleoside-diphosphate reductase subunit M2: RnrS.
* Protein lysine <=> Protein N6-methyl-L-lysine. Protein lysine + S-Adenosyl-L-methionine <=> Protein N6-methyl-L-lysine + S-Adenosyl-L-homocysteine (R03875, EC 2.1.1.354, 2.1.1.356, 2.1.1.357, 2.1.1.360, 2.1.1.361, 2.1.1.367, 2.1.1.60). Catalysed by [histone H3]-lysine9 N-methyltransferase (ecotropic virus integration site 1 protein): 109598666; [histone H3]-lysine4 N-trimethyltransferase ASH1L: ash1 (109594925); [histone H3]-lysine4 N-trimethyltransferase SETD1: Set1 (109603741); [histone H3]-lysine4/36 N-trimethyltransferase SMYD: Smyd3 (109602912); [histone H3]-lysine79 N-trimethyltransferase: gpp (109595466); [histone H4]-lysine20 N-methyltransferase SETD8: Set8 (109602979); [histone H3]-lysine27 N-trimethyltransferase EZH2: E(z) (109608998); [histone H3]-lysine36 N-dimethyltransferase SETMAR: 109596568, 109605261, 126264503, 126264504; calmodulin-lysine N-methyltransferase: 109600093.
* Protein N6-methyl-L-lysine <=> Protein N6,N6-dimethyl-L-lysine. S-Adenosyl-L-methionine + Protein N6-methyl-L-lysine <=> S-Adenosyl-L-homocysteine + Protein N6,N6-dimethyl-L-lysine (R04866, EC 2.1.1.354, 2.1.1.356, 2.1.1.357, 2.1.1.360, 2.1.1.362, 2.1.1.60). Catalysed by [histone H3]-lysine4 N-trimethyltransferase ASH1L: ash1; [histone H3]-lysine4 N-trimethyltransferase SETD1: Set1; [histone H3]-lysine4/36 N-trimethyltransferase SMYD: Smyd3; [histone H3]-lysine79 N-trimethyltransferase: gpp; [histone H4]-N-methyl-L-lysine20 N-methyltransferase: Hmt4-20 (109597721); [histone H3]-lysine27 N-trimethyltransferase EZH2: E(z); [histone H3]-lysine36 N-dimethyltransferase SETMAR: 109596568, 109605261, 126264503, 126264504; calmodulin-lysine N-methyltransferase: 109600093.
* Protein N6,N6-dimethyl-L-lysine <=> Protein N6,N6,N6-trimethyl-L-lysine. S-Adenosyl-L-methionine + Protein N6,N6-dimethyl-L-lysine <=> S-Adenosyl-L-homocysteine + Protein N6,N6,N6-trimethyl-L-lysine (R04867, EC 2.1.1.354, 2.1.1.356, 2.1.1.360, 2.1.1.366, 2.1.1.60). Catalysed by [histone H3]-lysine4 N-trimethyltransferase ASH1L: ash1; [histone H3]-N6,N6-dimethyl-lysine9 N-methyltransferase: egg (109602736); [histone H3]-lysine4 N-trimethyltransferase SETD1: Set1; [histone H3]-lysine4/36 N-trimethyltransferase SMYD: Smyd3; [histone H3]-lysine79 N-trimethyltransferase: gpp; [histone H3]-lysine27 N-trimethyltransferase EZH2: E(z); calmodulin-lysine N-methyltransferase: 109600093.
* Glutaminyl-tRNA <=> L-Glutamyl-tRNA(Gln). Glutaminyl-tRNA + L-Glutamate + Orthophosphate + ADP <=> L-Glutamyl-tRNA(Gln) + L-Glutamine + ATP + H2O (R03905, EC 6.3.5.7). Catalysed by aspartyl-tRNA(Asn)/glutamyl-tRNA(Gln) amidotransferase subunit A: GatA (109594203); aspartyl-tRNA(Asn)/glutamyl-tRNA(Gln) amidotransferase subunit B: GatB (109599286); aspartyl-tRNA(Asn)/glutamyl-tRNA(Gln) amidotransferase subunit C: GatC (109608639).
* 3-Hydroxyisovaleryl-CoA <=> 3-Methylcrotonyl-CoA. 3-Hydroxyisovaleryl-CoA <=> 3-Methylcrotonyl-CoA + H2O (R04137, EC 4.2.1.17). Catalysed by enoyl-CoA hydratase / long-chain 3-hydroxyacyl-CoA dehydrogenase: Mtpalpha.
* 2-Acyl-1-alkyl-sn-glycero-3-phosphate <=> 1-Alkyl-2-acylglycerol. 2-Acyl-1-alkyl-sn-glycero-3-phosphate + H2O <=> 1-Alkyl-2-acylglycerol + Orthophosphate (R04162, EC 3.1.3.4). Catalysed by phospholipid phosphatase: 109597443, 109597447, 109609197.
* Globoside <=> alpha-D-Galactosyl-(1->4)-beta-D-galactosyl-(1->4)-beta-D-glucosyl-(1<->1)-ceramide. alpha-D-Galactosyl-(1->4)-beta-D-galactosyl-(1->4)-beta-D-glucosyl-(1<->1)-ceramide + N-Acetyl-D-galactosamine <=> Globoside + H2O (R04184, EC 3.2.1.52). Catalysed by hexosaminidase: Hexo1, Hexo2.
* (2S,3S)-3-Hydroxy-2-methylbutanoyl-CoA <=> 2-Methylacetoacetyl-CoA. (2S,3S)-3-Hydroxy-2-methylbutanoyl-CoA + NAD+ <=> 2-Methylacetoacetyl-CoA + NADH + H+ (R04203, EC 1.1.1.178, 1.1.1.35). Catalysed by 3-hydroxyacyl-CoA dehydrogenase: 109600322, 109608602; 3-hydroxyacyl-CoA dehydrogenase / 3-hydroxy-2-methylbutyryl-CoA dehydrogenase: scu (109596271).
* (2S,3S)-3-Hydroxy-2-methylbutanoyl-CoA <=> 2-Methylbut-2-enoyl-CoA. (2S,3S)-3-Hydroxy-2-methylbutanoyl-CoA <=> 2-Methylbut-2-enoyl-CoA + H2O (R04204, EC 4.2.1.17). Catalysed by enoyl-CoA hydratase / long-chain 3-hydroxyacyl-CoA dehydrogenase: Mtpalpha.
* 2-Methylbut-2-enoyl-CoA <=> (S)-2-Methylbutanoyl-CoA. (S)-2-Methylbutanoyl-CoA + Acceptor <=> 2-Methylbut-2-enoyl-CoA + Reduced acceptor (R03172, EC 1.3.8.1, 1.3.8.5, 1.3.8.7). Catalysed by butyryl-CoA dehydrogenase: 109597436, Arc42; acyl-CoA dehydrogenase: 109595562, 109598856; short-chain 2-methylacyl-CoA dehydrogenase: 109595381.
* 2-Aminoethylphosphonate <=> CMP-2-aminoethylphosphonate. CTP + 2-Aminoethylphosphonate <=> Diphosphate + CMP-2-aminoethylphosphonate (R04247, EC 2.7.7.14). Catalysed by ethanolamine-phosphate cytidylyltransferase: 109608999.
* CMP-2-aminoethylphosphonate <=> Diacylglyceryl-2-aminoethylphosphonate. CMP-2-aminoethylphosphonate + 1,2-Diacyl-sn-glycerol <=> CMP + Diacylglyceryl-2-aminoethylphosphonate (R04920, EC 2.7.8.1). Catalysed by ethanolaminephosphotransferase: 109595276; choline/ethanolamine phosphotransferase: bbc.
* O-1-Alk-1-enyl-2-acyl-sn-glycero-3-phosphoethanolamine <=> 1-Alkyl-2-acylglycerophosphoethanolamine. 1-Alkyl-2-acylglycerophosphoethanolamine + 2 Ferrocytochrome b5 + Oxygen + 2 H+ <=> O-1-Alk-1-enyl-2-acyl-sn-glycero-3-phosphoethanolamine + 2 Ferricytochrome b5 + 2 H2O (R04571, EC 1.14.19.77). Catalysed by plasmanylethanolamine desaturase: Kua (109605491).
* O-1-Alk-1-enyl-2-acyl-sn-glycero-3-phosphoethanolamine <=> 1-Alkenyl-2-acylglycerol. O-1-Alk-1-enyl-2-acyl-sn-glycero-3-phosphoethanolamine + CMP <=> 1-Alkenyl-2-acylglycerol + CDP-ethanolamine (R07384, EC 2.7.8.1). Catalysed by ethanolaminephosphotransferase: 109595276; choline/ethanolamine phosphotransferase: bbc.
* O-1-Alk-1-enyl-2-acyl-sn-glycero-3-phosphoethanolamine <=> 2-Acyl-1-(1-alkenyl)-sn-glycero-3-phosphate. O-1-Alk-1-enyl-2-acyl-sn-glycero-3-phosphoethanolamine + H2O <=> 2-Acyl-1-(1-alkenyl)-sn-glycero-3-phosphate + Ethanolamine (R07385, EC 3.1.4.4). Catalysed by phospholipase D1/2: 109608890; phospholipase D3/4: 109599470.
* Phosphatidylinositol-3,4,5-trisphosphate <=> 1-Phosphatidyl-D-myo-inositol 4,5-bisphosphate. Phosphatidylinositol-3,4,5-trisphosphate + H2O <=> 1-Phosphatidyl-D-myo-inositol 4,5-bisphosphate + Orthophosphate (R04513, EC 3.1.3.67). Catalysed by phosphatidylinositol-3,4,5-trisphosphate 3-phosphatase and dual-specificity protein phosphatase PTEN: Pten.
* Phosphatidylinositol-3,4,5-trisphosphate <=> 1-Phosphatidyl-D-myo-inositol 4,5-bisphosphate. ATP + 1-Phosphatidyl-D-myo-inositol 4,5-bisphosphate <=> ADP + Phosphatidylinositol-3,4,5-trisphosphate (R04545, EC 2.7.1.153). Catalysed by phosphatidylinositol-4,5-bisphosphate 3-kinase catalytic subunit alpha/beta/delta: Pi3K92E (109603537).
* N-Acetyl-D-galactosaminyl-(N-acetylneuraminyl)-D-galactosyl-D-glucosylceramide <=> GM3. N-Acetyl-D-galactosaminyl-(N-acetylneuraminyl)-D-galactosyl-D-glucosylceramide + H2O <=> GM3 + N-Acetyl-D-galactosamine (R04586, EC 3.2.1.52). Catalysed by hexosaminidase: Hexo1, Hexo2.
* 5-Hydroxyindoleacetaldehyde <=> 5-Hydroxyindoleacetate. 5-Hydroxyindoleacetaldehyde + NAD+ + H2O <=> 5-Hydroxyindoleacetate + H+ + NADH (R04903, EC 1.2.1.3). Catalysed by aldehyde dehydrogenase (NAD+): 109597003, 109599305, 109599311, 109605970, 109608700; aldehyde dehydrogenase family 7 member A1: Aldh7A1.
* 5-Hydroxykynurenamine <=> 5-Hydroxykynurenine. 5-Hydroxykynurenamine + CO2 <=> 5-Hydroxykynurenine (R04909, EC 4.1.1.28). Catalysed by aromatic-L-amino-acid/L-tryptophan decarboxylase: Ddc, 109605738, 109605745.
* Se-Methyl-L-selenocysteine <=> Methaneselenol. Se-Methyl-L-selenocysteine + H2O <=> Pyruvate + Ammonia + Methaneselenol (R09366, EC 4.4.1.1, 4.4.1.13). Catalysed by kynurenine---oxoglutarate transaminase / cysteine-S-conjugate beta-lyase / glutamine---phenylpyruvate transaminase: 109597412; cystathionine gamma-lyase: 109595503.
* L-Selenocystathionine <=> Selenohomocysteine. L-Selenocystathionine + H2O <=> Selenohomocysteine + Ammonia + Pyruvate (R04941, EC 4.4.1.13). Catalysed by kynurenine---oxoglutarate transaminase / cysteine-S-conjugate beta-lyase / glutamine---phenylpyruvate transaminase: 109597412.
* L-Selenomethionine <=> Methaneselenol. L-Selenomethionine + H2O <=> Methaneselenol + Ammonia + 2-Oxobutanoate (R04770, EC 4.4.1.1). Catalysed by cystathionine gamma-lyase: 109595503.
* L-Selenomethionine <=> Selenomethionyl-tRNA(Met). ATP + L-Selenomethionine + tRNA(Met) <=> AMP + Diphosphate + Selenomethionyl-tRNA(Met) (R04773, EC 6.1.1.10). Catalysed by methionyl-tRNA synthetase: MetRS (109597344), MetRS-m (109603647).
* D-Urobilinogen <=> Bilirubin beta-diglucuronide. Bilirubin beta-diglucuronide + 2 H2O + 3 Reduced acceptor <=> D-Urobilinogen + 2 D-Glucuronate + 3 Acceptor (R04979, EC 3.2.1.31). Catalysed by beta-glucuronidase: 109600292, 109608817.
* GA2 <=> Lactosylceramide. GA2 + H2O <=> Lactosylceramide + N-Acetyl-D-galactosamine (R03492, EC 3.2.1.52). Catalysed by hexosaminidase: Hexo1, Hexo2.
* trans-3-Chloroacrylic acid <=> trans-3-Chloroallyl aldehyde. trans-3-Chloroallyl aldehyde + H2O <=> trans-3-Chloroacrylic acid + 2 H+ (R05237, EC 1.2.1.3). Catalysed by aldehyde dehydrogenase (NAD+): 109597003, 109599305, 109599311, 109605970, 109608700.
* trans-3-Chloroallyl aldehyde <=> trans-3-Chloro-2-propene-1-ol. trans-3-Chloro-2-propene-1-ol + NAD+ <=> trans-3-Chloroallyl aldehyde + NADH + H+ (R05233, EC 1.1.1.1). Catalysed by S-(hydroxymethyl)glutathione dehydrogenase / alcohol dehydrogenase: Fdh.
* cis-3-Chloroacrylic acid <=> cis-3-Chloroallyl aldehyde. cis-3-Chloroallyl aldehyde + H2O <=> cis-3-Chloroacrylic acid + 2 H+ (R05238, EC 1.2.1.3). Catalysed by aldehyde dehydrogenase (NAD+): 109597003, 109599305, 109599311, 109605970, 109608700.
* cis-3-Chloroallyl aldehyde <=> cis-3-Chloro-2-propene-1-ol. cis-3-Chloro-2-propene-1-ol + NAD+ <=> cis-3-Chloroallyl aldehyde + NADH + H+ (R05234, EC 1.1.1.1). Catalysed by S-(hydroxymethyl)glutathione dehydrogenase / alcohol dehydrogenase: Fdh.
* Chloroacetic acid <=> Chloroacetaldehyde. Chloroacetaldehyde + NAD+ + H2O <=> Chloroacetic acid + NADH + H+ (R05286, EC 1.2.1.3). Catalysed by aldehyde dehydrogenase (NAD+): 109597003, 109599305, 109599311, 109605970, 109608700.
* Reduced riboflavin <=> Riboflavin. Reduced riboflavin + NADP+ <=> Riboflavin + NADPH + H+ (R05707, EC 1.5.1.30). Catalysed by biliverdin reductase / flavin reductase: 109595167.
* 1-Phosphatidyl-1D-myo-inositol 3,5-bisphosphate <=> 1-Phosphatidyl-1D-myo-inositol 3-phosphate. ATP + 1-Phosphatidyl-1D-myo-inositol 3-phosphate <=> ADP + 1-Phosphatidyl-1D-myo-inositol 3,5-bisphosphate (R05802, EC 2.7.1.150). Catalysed by 1-phosphatidylinositol-3-phosphate 5-kinase: 109594250.
* Forssman antigen <=> Globoside. H2O + Forssman antigen <=> N-Acetyl-D-galactosamine + Globoside (R05966, EC 3.2.1.49). Catalysed by alpha-N-acetylgalactosaminidase: 109601137.
* Globo-H <=> Galactosylgloboside. GDP-L-fucose + Galactosylgloboside <=> GDP + Globo-H (R05968, EC 2.4.1.69). Catalysed by galactoside 2-L-fucosyltransferase 1/2: 109609698.
* Gal-TypeIIA glycolipid <=> Type IIIH glycolipid. GDP-L-fucose + Gal-TypeIIA glycolipid <=> GDP + Type IIIH glycolipid (R06031, EC 2.4.1.69). Catalysed by galactoside 2-L-fucosyltransferase 1/2: 109609698.
* 15(S)-HPETE <=> (15S)-15-Hydroxy-5,8,11-cis-13-trans-eicosatetraenoate. 2 Glutathione + 15(S)-HPETE <=> Glutathione disulfide + (15S)-15-Hydroxy-5,8,11-cis-13-trans-eicosatetraenoate + H2O (R07035, EC 1.11.1.12). Catalysed by phospholipid-hydroperoxide glutathione peroxidase: 109596245, 109596246, 109596247.
* D-Arabitol <=> D-Xylulose. D-Arabitol + NADP+ <=> D-Xylulose + NADPH + H+ (R07143, EC 1.1.1.287). Catalysed by D-arabinitol dehydrogenase (NADP+): 109606195, 109606521.
* D-Arabitol <=> D-Ribulose. D-Arabitol + NADP+ <=> D-Ribulose + NADPH + H+ (R07144, EC 1.1.1.287). Catalysed by D-arabinitol dehydrogenase (NADP+): 109606195, 109606521.
* 1-(1-Alkenyl)-sn-glycero-3-phosphoethanolamine <=> O-1-Alk-1-enyl-2-acyl-sn-glycero-3-phosphoethanolamine. O-1-Alk-1-enyl-2-acyl-sn-glycero-3-phosphoethanolamine + H2O <=> 1-(1-Alkenyl)-sn-glycero-3-phosphoethanolamine + Carboxylate (R07379, EC 3.1.1.4). Catalysed by secretory phospholipase A2: sPLA2A, 109596767, 109598039, 109602645, 109608542, 109608910; phospholipase B1, membrane-associated: 109604956; calcium-independent phospholipase A2: iPLA2-VIA.
* 9-cis-Retinol <=> 9-cis-Retinal. 9-cis-Retinol + NADP+ <=> 9-cis-Retinal + NADPH + H+ (R08383, EC 1.1.1.-). Catalysed by dehydrogenase/reductase SDR family member 4: Dhrs4; retinol dehydrogenase 12: 109595152, 109604070, 109604076, 109604424, 109604534, 109606328, 109606329.
* N-Acetyl-D-galactosamine <=> N-Acetyl-alpha-D-galactosamine 1-phosphate. N-Acetyl-D-galactosamine + ATP <=> N-Acetyl-alpha-D-galactosamine 1-phosphate + ADP (R08967, EC 2.7.1.157). Catalysed by N-acetylgalactosamine kinase: 109599412.
* FADH2 <=> FAD. FAD + NADPH + H+ <=> FADH2 + NADP+ (R09520, EC 1.5.1.30). Catalysed by biliverdin reductase / flavin reductase: 109595167.
* Phosphatidylinositol-3,4,5-trisphosphate <=> 1-Phosphatidyl-1D-myo-inositol 3,4-bisphosphate. Phosphatidylinositol-3,4,5-trisphosphate + H2O <=> 1-Phosphatidyl-1D-myo-inositol 3,4-bisphosphate + Orthophosphate (R09827, EC 3.1.3.36). Catalysed by inositol polyphosphate 5-phosphatase INPP5B/F: Ocrl; inositol polyphosphate 5-phosphatase INPP5E: 109600439; synaptojanin: 109603848.
* Leukotriene C4 <=> Leukotriene D4. Leukotriene C4 + H2O <=> Leukotriene D4 + L-Glutamate (R09875, EC 3.4.19.14). Catalysed by gamma-glutamyltranspeptidase / glutathione hydrolase / leukotriene-C4 hydrolase: 109598021, 109601555, 109608109.
* 2,3-Epoxymenaquinone <=> Menaquinol. 2,3-Epoxymenaquinone + Gla protein + H2O <=> Menaquinol + Gla protein precursor + CO2 + Oxygen (R09991, EC 4.1.1.90). Catalysed by vitamin K-dependent gamma-carboxylase: 109594009.
* 2,3-Epoxymenaquinone <=> Menaquinone. 2,3-Epoxymenaquinone + Dithiothreitol <=> Menaquinone + Oxidized dithiothreitol + H2O (R09992, EC 1.17.4.4). Catalysed by vitamin-K-epoxide reductase (warfarin-sensitive): Vkor.
* Very-long-chain (3R)-3-hydroxyacyl-CoA <=> Very-long-chain 3-oxoacyl-CoA. Very-long-chain (3R)-3-hydroxyacyl-CoA + NADP+ <=> Very-long-chain 3-oxoacyl-CoA + NADPH + H+ (R10826, EC 1.1.1.330). Catalysed by 17beta-estradiol 17-dehydrogenase / very-long-chain 3-oxoacyl-CoA reductase: 109603504, spidey.
* Very-long-chain (3R)-3-hydroxyacyl-CoA <=> Very-long-chain trans-2,3-dehydroacyl-CoA. Very-long-chain (3R)-3-hydroxyacyl-CoA <=> Very-long-chain trans-2,3-dehydroacyl-CoA + H2O (R10827, EC 4.2.1.134). Catalysed by very-long-chain (3R)-3-hydroxyacyl-CoA dehydratase: Hacd1 (109598470), Hacd2 (109598524).
* 1-Phosphatidyl-1D-myo-inositol 3,5-bisphosphate <=> 1-Phosphatidyl-1D-myo-inositol 5-phosphate. 1-Phosphatidyl-1D-myo-inositol 3,5-bisphosphate + H2O <=> 1-Phosphatidyl-1D-myo-inositol 5-phosphate + Orthophosphate (R10928, EC 3.1.3.95). Catalysed by myotubularin-related protein 1/2: mtm (109599804); myotubularin-related protein 3/4: 109599647; myotubularin-related protein 6/7/8: Mtmr6 (109605031).
* 1-Phosphatidyl-1D-myo-inositol 5-phosphate <=> 1-Phosphatidyl-D-myo-inositol 4,5-bisphosphate. ATP + 1-Phosphatidyl-1D-myo-inositol 5-phosphate <=> ADP + 1-Phosphatidyl-D-myo-inositol 4,5-bisphosphate (R05803, EC 2.7.1.149). Catalysed by 1-phosphatidylinositol-5-phosphate 4-kinase: PIP4K (109605103).
* (S)-2-Aminobutanoate <=> 2-Oxobutanoate. (S)-2-Aminobutanoate + 2-Oxoglutarate <=> 2-Oxobutanoate + L-Glutamate (R10991, EC 2.6.1.42). Catalysed by branched-chain amino acid aminotransferase: Bcat.
* (S)-2-Aminobutanoate <=> 2-Oxobutanoate. L-Alanine + 2-Oxobutanoate <=> Pyruvate + (S)-2-Aminobutanoate (R10992, EC 2.6.1.44). Catalysed by alanine-glyoxylate transaminase / (R)-3-amino-2-methylpropionate-pyruvate transaminase: 109599134.
* (S)-2-Aminobutanoate <=> gamma-L-Glutamyl-L-2-aminobutyrate. ATP + L-Glutamate + (S)-2-Aminobutanoate <=> ADP + Orthophosphate + gamma-L-Glutamyl-L-2-aminobutyrate (R10993, EC 6.3.2.2). Catalysed by glutamate---cysteine ligase catalytic subunit: 109600118; glutamate---cysteine ligase regulatory subunit: Gclm.
* gamma-L-Glutamyl-L-2-aminobutyrate <=> Ophthalmate. ATP + gamma-L-Glutamyl-L-2-aminobutyrate + Glycine <=> ADP + Orthophosphate + Ophthalmate (R10994, EC 6.3.2.3). Catalysed by glutathione synthase: 109599217.
* 1-Phosphatidyl-1D-myo-inositol 3,5-bisphosphate <=> 1-Phosphatidyl-1D-myo-inositol 3-phosphate. 1-Phosphatidyl-1D-myo-inositol 3,5-bisphosphate + H2O <=> 1-Phosphatidyl-1D-myo-inositol 3-phosphate + Orthophosphate (R12124, EC 3.1.3.-). Catalysed by phosphatidylinositol 3,5-bisphosphate 5-phosphatase: FIG4 (109598152).
* Polyprenol <=> Dolichol. Dolichol + NADP+ <=> Polyprenol + NADPH + H+ (R12299, EC 1.3.1.94). Catalysed by 3-oxo-5-alpha-steroid 4-dehydrogenase 3 / polyprenol reductase: 109597739.
* Dolichol <=> Dolichyl phosphate. CTP + Dolichol <=> CDP + Dolichyl phosphate (R01018, EC 2.7.1.108). Catalysed by dolichol kinase: 109605975.
* Dolichal <=> ditrans,polycis-Polyprenal. Dolichal + NADP+ <=> ditrans,polycis-Polyprenal + NADPH + H+ (R13444, EC 1.3.1.94). Catalysed by 3-oxo-5-alpha-steroid 4-dehydrogenase 3 / polyprenol reductase: 109597739.
* C22972 <=> C22966 + Hexadecanoic acid. C22972 + H2O <=> C22966 + Hexadecanoic acid (R12687, EC 3.-.-.-). Catalysed by GPI inositol-deacylase: 109608689.
* C22966 <=> C22967. C22966 + H2O <=> C22967 + Unsaturated fatty acid (R13395, EC 3.1.1.-). Catalysed by post-GPI attachment to proteins factor 3: PGAP3.
* Acyl-[acyl-carrier protein] + Malonyl-[acyl-carrier protein] <=> 3-Oxoacyl-[acyl-carrier protein] + CO2 + Acyl-carrier protein (R02768, EC 2.3.1.179). Catalysed by 3-oxoacyl-[acyl-carrier-protein] synthase II: 109598654.

## Other genes on the map
* 109606475: cytochrome b-c1 complex subunit Rieske, mitochondrial-like [K00411; EC 7.1.1.8]
* RFeSP (109606776): cytochrome b-c1 complex subunit Rieske, mitochondrial [K00411; EC 7.1.1.8]
* CYTB (34926382): ubiquinol-cytochrome c reductase cytochrome b subunit [K00412]
* Cyt-c1 (109599778): ubiquinol-cytochrome c reductase cytochrome c1 subunit [K00413]
* UQCR-C2 (109599152): ubiquinol-cytochrome c reductase core subunit 2 [K00415]
* UQCR-11 (109598443): ubiquinol-cytochrome c reductase subunit 6 [K00416]
* 109595814: ubiquinol-cytochrome c reductase subunit 7 [K00417]
* UQCR-Q (109598109): ubiquinol-cytochrome c reductase subunit 8 [K00418]
* 109595627: stearoyl-CoA desaturase [K00507; EC 1.14.19.1]
* 109595633: acyl-CoA Delta-9 desaturase-like [K00507; EC 1.14.19.1]
* 109599956: acyl-CoA Delta-9 desaturase-like [K00507; EC 1.14.19.1]
* 109599969: acyl-CoA Delta-9 desaturase [K00507; EC 1.14.19.1]
* Z9desB (109599973): acyl-CoA Delta-9 desaturase [K00507; EC 1.14.19.1]
* 109599974: acyl-CoA Delta-9 desaturase [K00507; EC 1.14.19.1]
* 109601167: acyl-CoA Delta-9 desaturase [K00507; EC 1.14.19.1]
* 109608668: acyl-CoA Delta-9 desaturase-like isoform X1 [K00507; EC 1.14.19.1]
* 109604348: D-glucuronyl C5-epimerase B [K01793; EC 5.1.3.17]
* ATP8 (34926364): F-type H+-transporting ATPase subunit 8 [K02125]
* ATP6 (34926355): F-type H+-transporting ATPase subunit a [K02126]
* ATPsynC (109602141): F-type H+-transporting ATPase subunit c [K02128]
* 109594861: F-type H+-transporting ATPase subunit e [K02129]
* ATPsynF (109608765): F-type H+-transporting ATPase subunit f [K02130]
* blw (109597177): F-type H+-transporting ATPase subunit alpha [K02132]
* ATPsynbeta (109602419): ATP synthase subunit beta, mitochondrial [K02133; EC 7.1.2.2]
* ATPsyndelta (109601786): F-type H+-transporting ATPase subunit delta [K02134]
* sun (109594221): F-type H+-transporting ATPase subunit epsilon [K02135]
* ATPsyngamma (109609371): F-type H+-transporting ATPase subunit gamma [K02136]
* ATPsynO (109599628): F-type H+-transporting ATPase subunit O [K02137]
* ATPsynD (109598790): F-type H+-transporting ATPase subunit d [K02138]
* ATPsynG (109598179): F-type H+-transporting ATPase subunit g [K02140]
* VhaSFD (109603932): V-type H+-transporting ATPase subunit H [K02144]
* 109607245: V-type proton ATPase catalytic subunit A [K02145; EC 7.1.2.2]
* VhaAC39-1 (109596440): V-type H+-transporting ATPase subunit d [K02146]
* Vha55 (109596171): V-type proton ATPase subunit B [K02147]
* Vha44 (109594836): V-type H+-transporting ATPase subunit C [K02148]
* Vha26 (109596746): V-type H+-transporting ATPase subunit E [K02150]
* 109596593: V-type proton ATPase subunit F-like [K02151]
* 109593989: V-type H+-transporting ATPase subunit e [K02153]
* Vha100-2 (109594419): V-type proton ATPase 116 kDa subunit A1 [K02154]
* 109602139: V-type proton ATPase 116 kDa subunit a 1-like isoform X1 [K02154]
* Vha100-1 (109603587): V-type proton ATPase 116 kDa subunit a 1 isoform X4 [K02154]
* Vha16-1 (109594756): V-type H+-transporting ATPase 16kDa proteolipid subunit [K02155]
* COX1 (34926367): cytochrome c oxidase subunit I [K02256; EC 7.1.1.9]
* COX2 (34926357): cytochrome c oxidase subunit 2 [K02261]
* COX3 (34926356): cytochrome c oxidase subunit 3 [K02262]
* Cox4 (109595607): cytochrome c oxidase subunit 4 [K02263]
* COX5A (109601425): cytochrome c oxidase subunit 5A, mitochondrial [K02264]
* 109608956: cytochrome c oxidase subunit 5A, mitochondrial isoform X2 [K02264]
* 109604915: cytochrome c oxidase subunit 6A, mitochondrial-like [K02266]
* 126265510: cytochrome c oxidase subunit 6A, mitochondrial-like [K02266]
* 126265511: cytochrome c oxidase subunit 6A, mitochondrial-like [K02266]
* 126266033: cytochrome c oxidase subunit 6A, mitochondrial-like [K02266]
* COX8 (109595792): cytochrome c oxidase subunit 8 [K02273]
* 109605180: glucosamine-6-phosphate isomerase isoform X1 [K02564; EC 3.5.99.6]
* 109606544: glucosamine-6-phosphate isomerase-like isoform X1 [K02564; EC 3.5.99.6]
* sfl (109601769): bifunctional heparan sulfate N-deacetylase/N-sulfotransferase [K02577; EC 3.5.1.-, 2.8.2.8]
* 109599802: acetyl-coenzyme A transporter 1 [K03372; EC 2.3.1.-]
* 109597170: V-type proton ATPase 21 kDa proteolipid subunit c''-like [K03661]
* 109597385: V-type proton ATPase 21 kDa proteolipid subunit c''-like [K03661]
* ND-18 (109597448): NADH dehydrogenase (ubiquinone) Fe-S protein 4 [K03937]
* ND-15 (109597673): NADH dehydrogenase (ubiquinone) Fe-S protein 5 [K03938]
* ND-13A (109596368): NADH dehydrogenase (ubiquinone) Fe-S protein 6 [K03939]
* ND-MWFE (109595489): NADH dehydrogenase (ubiquinone) 1 alpha subcomplex subunit 1 [K03945]
* ND-B8 (109598338): NADH dehydrogenase (ubiquinone) 1 alpha subcomplex subunit 2 [K03946]
* ND-MLRQ (109609703): NADH dehydrogenase (ubiquinone) 1 alpha subcomplex subunit 4 [K03948]
* ND-13B (109602544): NADH dehydrogenase (ubiquinone) 1 alpha subcomplex subunit 5 [K03949]
* ND-B14 (109607590): NADH dehydrogenase (ubiquinone) 1 alpha subcomplex subunit 6 [K03950]
* 109601493: NADH dehydrogenase (ubiquinone) 1 alpha subcomplex subunit 7 [K03951]
* ND-19 (109609149): NADH dehydrogenase (ubiquinone) 1 alpha subcomplex subunit 8 [K03952]
* ND-39 (109605297): NADH dehydrogenase (ubiquinone) 1 alpha subcomplex subunit 9 [K03953]
* ND-42 (109608139): NADH dehydrogenase (ubiquinone) 1 alpha subcomplex subunit 10 [K03954]
* ND-ACP (109600079): NADH dehydrogenase (ubiquinone) 1 alpha/beta subcomplex 1, acyl-carrier protein [K03955]
* 109598623: NADH dehydrogenase (ubiquinone) 1 beta subcomplex subunit 2 [K03958]
* ND-B15 (109607268): NADH dehydrogenase (ubiquinone) 1 beta subcomplex subunit 4 [K03960]
* ND-SGDH (109599473): NADH dehydrogenase (ubiquinone) 1 beta subcomplex subunit 5 [K03961]
* ND-B17 (109604978): NADH dehydrogenase (ubiquinone) 1 beta subcomplex subunit 6 [K03962]
* ND-B18 (109602024): NADH dehydrogenase (ubiquinone) 1 beta subcomplex subunit 7 [K03963]
* ND-ASHI (109599870): NADH dehydrogenase (ubiquinone) 1 beta subcomplex subunit 8 [K03964]
* 109604924: NADH dehydrogenase [ubiquinone] 1 beta subcomplex subunit 9 [K03965]
* ND-B14.5B (109601068): NADH dehydrogenase (ubiquinone) 1 subunit C2 [K03968]
* GAA1 (109604460): GPI-anchor transamidase subunit GAA1 [K05289]
* PIG-K (109594487): GPI-anchor transamidase subunit K [K05290]
* PIG-S (109602934): GPI-anchor transamidase subunit S [K05291]
* PIG-T (109602000): GPI-anchor transamidase subunit T [K05292]
* PIG-U (109594409): GPI-anchor transamidase subunit U [K05293]
* 109595343: cytochrome c, testis-specific [K08738]
* 109598043: cytochrome b5-related protein [K10224; EC 1.14.19.44]
* NP15.6 (109598906): NADH dehydrogenase (ubiquinone) 1 beta subcomplex subunit 11 [K11351]
* ND-B16.6 (109601359): NADH dehydrogenase (ubiquinone) 1 alpha subcomplex subunit 13 [K11353]
* 109600803: cytochrome P450 307a1 [K14939]
* Pfrx (109601403): 6-phosphofructo-2-kinase/fructose-2,6-bisphosphatase isoform X1 [K19029; EC 2.7.1.105, 3.1.3.46]
* Tdc1 (109601574): tyrosine decarboxylase-like [K22329; EC 4.1.1.25]
* Tdc2 (109601585): tyrosine decarboxylase isoform X1 [K22329; EC 4.1.1.25]

This pathway is Metabolic pathways - Aethina tumida (small hive beetle).
KEGG pathway atd01100

## Modules complete in this genome
* Serine biosynthesis, glycerate-3P => serine (M00020)
* GABA (gamma-Aminobutyrate) shunt (M00027)
* C10-C20 isoprenoid biosynthesis, non-plant eukaryotes (M00367)
* Methionine degradation (M00035)
* Ubiquinone biosynthesis, eukaryotes, 4-hydroxybenzoate + polyprenyl-PP => ubiquinone (M00128)
* Pyrimidine degradation, uracil => beta-alanine, thymine => 3-aminoisobutanoate (M00046)
* De novo purine biosynthesis, PRPP + glutamine => IMP (M00048)
* Adenine ribonucleotide biosynthesis, IMP => ADP,ATP (M00049)
* Guanine ribonucleotide biosynthesis, IMP => GDP,GTP (M00050)
* Pyrimidine ribonucleotide biosynthesis, UMP => UDP/UTP,CDP/CTP (M00052)
* Inositol phosphate metabolism, PI=> PIP2 => Ins(1,4,5)P3 => Ins(1,3,4,5)P4 (M00130)
* Inositol phosphate metabolism, Ins(1,3,4)P3 => phytate (M00132)
* Polyamine biosynthesis, arginine => ornithine => putrescine (M00134)
* Deoxyribonucleotide biosynthesis, ADP/GDP/CDP/UDP => dATP/dGTP/dCTP/dUTP (M00053)
* Methionine salvage pathway (M00034)
* Leucine degradation, leucine => acetoacetate + acetyl-CoA (M00036)
* beta-Oxidation, acyl-CoA synthesis (M00086)
* C1-unit interconversion, eukaryotes (M00141)
* NADH:ubiquinone oxidoreductase, mitochondria (M00142)
* Glycosaminoglycan biosynthesis, linkage tetrasaccharide (M00057)
* Glycosaminoglycan biosynthesis, chondroitin sulfate backbone (M00058)
* Glycosaminoglycan biosynthesis, heparan sulfate backbone (M00059)
* Cysteine biosynthesis, homocysteine + serine => cysteine (M00338)
* Tyrosine degradation, tyrosine => homogentisate (M00044)
* NADH dehydrogenase (ubiquinone) Fe-S protein/flavoprotein complex, mitochondria (M00143)
* Succinate dehydrogenase (ubiquinone) (M00148)
* Citrate cycle, first carbon oxidation, oxaloacetate => 2-oxoglutarate (M00010)
* Citrate cycle, second carbon oxidation, 2-oxoglutarate => oxaloacetate (M00011)
* Glycolysis, core module involving three-carbon compounds (M00002)
* Gluconeogenesis, oxaloacetate => fructose-6P (M00003)
* Pentose phosphate pathway (Pentose phosphate cycle) (M00004)
* PRPP biosynthesis, ribose-5P => PRPP (M00005)
* Pentose phosphate pathway, oxidative phase, glucose-6P => ribulose-5P (M00006)
* Glycolysis (Embden-Meyerhof pathway), glucose => pyruvate (M00001)
* Glutathione biosynthesis, glutamate => glutathione (M00118)
* Fatty acid elongation in endoplasmic reticulum (M00415)
* Pentose phosphate pathway, non-oxidative phase, fructose-6P => ribose-5P (M00007)
* Citrate cycle (TCA cycle, Krebs cycle) (M00009)
* Glucuronate pathway (uronate pathway) (M00014)
* Proline biosynthesis, glutamate => proline (M00015)
* Coenzyme A biosynthesis, pantothenate => CoA (M00120)
* C5 isoprenoid biosynthesis, mevalonate pathway (M00095)
* Acylglycerol degradation (M00098)
* Sphingosine biosynthesis (M00099)
* Sphingosine degradation (M00100)
* Cytochrome bc1 complex respiratory unit (M00151)
* UDP-Glc biosynthesis, Glc => UDP-Glc (M00549)
* Glycine cleavage system (M00621)
* Galactose degradation, Leloir pathway, galactose => alpha-D-glucose-1P (M00632)
* UDP-Gal biosynthesis, Gal => UDP-Gal (M00554)
* N-glycosylation by oligosaccharyltransferase (M00072)
* N-glycan precursor trimming (M00073)
* Dermatan sulfate degradation (M00076)
* F-type ATPase, eukaryotes (M00158)
* V-type ATPase, eukaryotes (M00160)
* Heparan sulfate degradation (M00078)
* Fatty acid biosynthesis, initiation (M00082)
* Fatty acid biosynthesis, elongation (M00083)
* Pyruvate oxidation, pyruvate => acetyl-CoA (M00307)
* Fatty acid elongation in mitochondria (M00085)
* beta-Oxidation (M00087)
* Triacylglycerol biosynthesis (M00089)
* Phosphatidylcholine (PC) biosynthesis, choline => PC (M00090)
* Phosphatidylethanolamine (PE) biosynthesis, ethanolamine => PE (M00092)
* Ceramide biosynthesis (M00094)
* Heme biosynthesis, animals and fungi, glycine => heme (M00868)
* Tetrahydrobiopterin biosynthesis, GTP => BH4 (M00842)
* Glycogen degradation, glycogen => glucose-6P (M00855)
* Lipoic acid biosynthesis, eukaryotes, octanoyl-ACP => dihydrolipoyl-H (M00882)
* Lipoic acid biosynthesis, animals and bacteria, octanoyl-ACP => dihydrolipoyl-H => dihydrolipoyl-E2 (M00883)
* Molybdenum cofactor biosynthesis, GTP => molybdenum cofactor (M00880)
* UDP-GlcNAc biosynthesis, eukaryotes, Fru-6P => UDP-GlcNAc (M00892)
* Pyrimidine deoxyribonucleotide biosynthesis, UDP => dTTP (M00938)
* Proline degradation, proline => glutamate (M00970)
* Proline metabolism (M00972)
* Guanine ribonucleotide degradation, GMP => Urate (M00959)
* Adenine ribonucleotide degradation, AMP => Urate (M00958)
* GDP-L-Fuc biosynthesis, GDP-Man => GDP-L-Fuc (M01016)
* GPI-anchor remodeling (M00983)
* Molting hormone biosynthesis, insects, 2,22,25-trideoxyecdysone => ecdysone => 20-hydroxyecdysone (M01013)
* UDP-GlcNAc biosynthesis, GlcNAc => UDP-GlcNAc (M01003)
* GDP-Man biosynthesis, Man => GDP-Man (M01015)
* Juvenile hormone biosynthesis, insects, farnesyl-PP => juvenile hormone III (M01047)
* GDP-Man biosynthesis, Fru-6P => GDP-Man (M01000)

## Related pathways
* Glycolysis / Gluconeogenesis; Citrate cycle (TCA cycle); Pentose phosphate pathway; Pentose and glucuronate interconversions; Fructose and mannose metabolism; Galactose metabolism; Ascorbate and aldarate metabolism; Fatty acid biosynthesis; Fatty acid elongation; Fatty acid degradation; Steroid biosynthesis; Ubiquinone and other terpenoid-quinone biosynthesis; Oxidative phosphorylation; Arginine biosynthesis; Purine metabolism; Caffeine metabolism; Pyrimidine metabolism; Alanine, aspartate and glutamate metabolism; Glycine, serine and threonine metabolism; Cysteine and methionine metabolism; Valine, leucine and isoleucine degradation; Valine, leucine and isoleucine biosynthesis; Lysine degradation; Arginine and proline metabolism; Histidine metabolism; Tyrosine metabolism; Phenylalanine metabolism; Tryptophan metabolism; Phenylalanine, tyrosine and tryptophan biosynthesis; beta-Alanine metabolism; Taurine and hypotaurine metabolism; Phosphonate and phosphinate metabolism; Selenocompound metabolism; D-Amino acid metabolism; Glutathione metabolism; Starch and sucrose metabolism; N-Glycan biosynthesis; Other glycan degradation; Mucin type O-glycan biosynthesis; Various types of N-glycan biosynthesis; Other types of O-glycan biosynthesis; Mannose type O-glycan biosynthesis; Amino sugar and nucleotide sugar metabolism; Glycosaminoglycan degradation; Glycosaminoglycan biosynthesis - chondroitin sulfate / dermatan sulfate; Glycosaminoglycan biosynthesis - heparan sulfate / heparin; Biosynthesis of various nucleotide sugars; Glycerolipid metabolism; Inositol phosphate metabolism; Glycosylphosphatidylinositol (GPI)-anchor biosynthesis; Glycerophospholipid metabolism; Ether lipid metabolism; Arachidonic acid metabolism; alpha-Linolenic acid metabolism; Sphingolipid metabolism; Glycosphingolipid biosynthesis - lacto and neolacto series; Glycosphingolipid biosynthesis - globo and isoglobo series; Glycosphingolipid biosynthesis - ganglio series; Pyruvate metabolism; Glyoxylate and dicarboxylate metabolism; Propanoate metabolism; Butanoate metabolism; One carbon pool by folate; Thiamine metabolism; Riboflavin metabolism; Vitamin B6 metabolism; Nicotinate and nicotinamide metabolism; Pantothenate and CoA biosynthesis; Biotin metabolism; Lipoic acid metabolism; Folate biosynthesis; Retinol metabolism; Porphyrin metabolism; Terpenoid backbone biosynthesis; Nitrogen metabolism; Sulfur metabolism; Metabolism of xenobiotics by cytochrome P450; Insect hormone biosynthesis; Drug metabolism - cytochrome P450; Drug metabolism - other enzymes; Biosynthesis of unsaturated fatty acids
